Metabolic pathways - Lentilactobacillus curieae (part 4 of 4)
KEGG pathway lcu01100
Organism: Lentilactobacillus curieae (Prokaryotes > Bacteria > Bacilli > Lentilactobacillus)
Derived from the reference map by orthology, which does not show that the pathway is active here.

[Further reactions]
  2-Dehydro-3-deoxy-D-gluconate <=> (4S)-4,6-Dihydroxy-2,5-dioxohexanoate. 2-Dehydro-3-deoxy-D-gluconate + NAD+ <=> (4S)-4,6-Dihydroxy-2,5-dioxohexanoate + NADH + H+ (R01542, EC 1.1.1.127). Catalysed by 2-dehydro-3-deoxy-D-gluconate 5-dehydrogenase: PL11_002885.
  Thiamine <=> 5-(2-Hydroxyethyl)-4-methylthiazole + 4-Amino-5-hydroxymethyl-2-methylpyrimidine. Thiamine + H2O <=> 4-Amino-5-hydroxymethyl-2-methylpyrimidine + 5-(2-Hydroxyethyl)-4-methylthiazole + H+ (R02133, EC 3.5.99.2). Catalysed by thiaminase (transcriptional activator TenA): PL11_002590.
  4-Amino-5-aminomethyl-2-methylpyrimidine <=> 4-Amino-5-hydroxymethyl-2-methylpyrimidine. 4-Amino-5-aminomethyl-2-methylpyrimidine + H2O <=> 4-Amino-5-hydroxymethyl-2-methylpyrimidine + Ammonia (R09993, EC 3.5.99.2). Catalysed by thiaminase (transcriptional activator TenA): PL11_002590.
  Thymine <=> Thymidine. Thymidine + Orthophosphate <=> Thymine + 2-Deoxy-D-ribose 1-phosphate (R01570, EC 2.4.2.2). Catalysed by pyrimidine-nucleoside phosphorylase: deoA.
  Thymidine <=> dTMP. ATP + Thymidine <=> ADP + dTMP (R01567, EC 2.7.1.21). Catalysed by thymidine kinase: PL11_010160.
  Biotin <=> Biotinyl-5'-AMP. ATP + Biotin <=> Diphosphate + Biotinyl-5'-AMP (R01074, EC 6.3.4.15). Catalysed by BirA family transcriptional regulator, biotin operon repressor / biotin---[acetyl-CoA-carboxylase] ligase: PL11_006825.
  Biotinyl-5'-AMP <=> Holo-[carboxylase]. Biotinyl-5'-AMP + Apo-[carboxylase] <=> AMP + Holo-[carboxylase] (R05145, EC 6.3.4.15). Catalysed by BirA family transcriptional regulator, biotin operon repressor / biotin---[acetyl-CoA-carboxylase] ligase: PL11_006825.
  Maltose <=> D-Glucose. Maltose + H2O <=> 2 D-Glucose (R00028, EC 3.2.1.20). Catalysed by alpha-glucosidase: PL11_003305.
  Maltose <=> D-Glucose. Maltose + Orthophosphate <=> D-Glucose + beta-D-Glucose 1-phosphate (R01555, EC 2.4.1.8). Catalysed by maltose phosphorylase: PL11_004475.
  Tetrahydrobiopterin <=> 7,8-Dihydrobiopterin. Tetrahydrobiopterin + NADP+ <=> 7,8-Dihydrobiopterin + NADPH + H+ (R11765, EC 1.5.1.3). Catalysed by dihydrofolate reductase: PL11_009225.
  Naringenin 7-O-beta-D-glucoside <=> Naringin. Naringin + H2O <=> Naringenin 7-O-beta-D-glucoside + beta-L-Rhamnose (R13064, EC 3.2.1.40). Catalysed by alpha-L-rhamnosidase: PL11_002685.
  Naringenin <=> Naringenin 7-O-beta-D-glucoside. Naringenin 7-O-beta-D-glucoside + H2O <=> Naringenin + beta-D-Glucose (R13081, EC 3.2.1.21). Catalysed by beta-glucosidase: PL11_003215.
  (S)-4-Hydroxymandelonitrile <=> Dhurrin. Dhurrin + H2O <=> (S)-4-Hydroxymandelonitrile + beta-D-Glucose (R10035, EC 3.2.1.21). Catalysed by beta-glucosidase: PL11_003215.
  Reduced FMN <=> FMN. Reduced FMN + NADP+ <=> FMN + NADPH + H+ (R05706, EC 1.5.1.38). Catalysed by FMN reductase (NADPH): PL11_003805.
  2-Hydroxyhepta-2,4-dienedioate <=> 2,4-Dihydroxyhept-2-enedioate. 2-Hydroxyhepta-2,4-dienedioate + H2O <=> 2,4-Dihydroxyhept-2-enedioate (R06897, EC 4.2.1.-). Catalysed by 2-oxo-hept-3-ene-1,7-dioate hydratase: PL11_000305.
  2-Oxohept-3-enedioate <=> 2,4-Dihydroxyhept-2-enedioate. 2-Oxohept-3-enedioate + H2O <=> 2,4-Dihydroxyhept-2-enedioate (R04132, EC 4.2.1.-). Catalysed by 2-oxo-hept-3-ene-1,7-dioate hydratase: PL11_000305.
  5-Oxoproline <=> L-Glutamate. ATP + 5-Oxoproline + 2 H2O <=> ADP + Orthophosphate + L-Glutamate (R00251, EC 3.5.2.9). Catalysed by 5-oxoprolinase (ATP-hydrolysing) subunit A: PL11_002855.
  Propanoate <=> Propanoyl phosphate. ATP + Propanoate <=> ADP + Propanoyl phosphate (R01353, EC 2.7.2.1). Catalysed by acetate kinase: PL11_004910, PL11_009695.
  D-Tagatose 1,6-bisphosphate <=> D-Glyceraldehyde 3-phosphate. D-Tagatose 1,6-bisphosphate <=> Glycerone phosphate + D-Glyceraldehyde 3-phosphate (R01069, EC 4.1.2.40). Catalysed by tagatose 1,6-diphosphate aldolase: PL11_006380.
  myo-Inositol 4-phosphate <=> myo-Inositol. myo-Inositol 4-phosphate + H2O <=> myo-Inositol + Orthophosphate (R01186, EC 3.1.3.25). Catalysed by myo-inositol-1(or 4)-monophosphatase: PL11_000585.
  Glycerone <=> Glycerol. Glycerol + NAD+ <=> Glycerone + NADH + H+ (R01034, EC 1.1.1.6). Catalysed by glycerol dehydrogenase: PL11_001955.
  Agmatine <=> N-Carbamoylputrescine. Agmatine + H2O <=> N-Carbamoylputrescine + Ammonia (R01416, EC 3.5.3.12). Catalysed by agmatine deiminase: PL11_002935, PL11_002945.
  3,4-Dihydroxymandelaldehyde <=> 3,4-Dihydroxyphenylethyleneglycol. 3,4-Dihydroxyphenylethyleneglycol + NAD+ <=> 3,4-Dihydroxymandelaldehyde + NADH + H+ (R04880, EC 1.1.1.1). Catalysed by acetaldehyde dehydrogenase / alcohol dehydrogenase: PL11_004740; alcohol dehydrogenase, propanol-preferring: PL11_004480, PL11_008560.
  Creatinine <=> N-Methylhydantoin. Creatinine + H2O <=> N-Methylhydantoin + Ammonia (R02922, EC 3.5.4.21). Catalysed by cytosine/creatinine deaminase: PL11_005080.
  3'-Phosphoadenylyl sulfate <=> Adenylyl sulfate. 3'-Phosphoadenylyl sulfate + H2O <=> Adenylyl sulfate + Orthophosphate (R00508, EC 3.1.3.7). Catalysed by bifunctional oligoribonuclease and PAP phosphatase NrnA: PL11_009835.
  Galactitol <=> Galactitol 1-phosphate. Galactitol + Protein N(pi)-phospho-L-histidine <=> Galactitol 1-phosphate + Protein histidine (R05570, EC 2.7.1.200). Catalysed by galactitol PTS system EIIC component: PL11_002875.
  D-Galactose <=> D-Tagatose (R13545, EC 5.3.1.4). Catalysed by L-arabinose isomerase: PL11_004930.
  Arabinan <=> L-Arabinose. Arabinan + H2O <=> Arabinan + L-Arabinose (R01762, EC 3.2.1.55). Catalysed by alpha-L-arabinofuranosidase: PL11_005535.
  Lactose <=> alpha-D-Glucose + D-Galactose. Lactose + H2O <=> alpha-D-Glucose + D-Galactose (R01678, EC 3.2.1.23). Catalysed by beta-galactosidase: PL11_002805, PL11_002810.
  Raffinose <=> Sucrose. Raffinose + H2O <=> D-Galactose + Sucrose (R01103, EC 3.2.1.22). Catalysed by alpha-galactosidase: PL11_001160, PL11_005520.
  Melibiose <=> D-Glucose. Melibiose + H2O <=> D-Galactose + D-Glucose (R01101, EC 3.2.1.22). Catalysed by alpha-galactosidase: PL11_001160, PL11_005520.
  D-Gal alpha 1->6D-Gal alpha 1->6D-Glucose <=> D-Galactose. D-Gal alpha 1->6D-Gal alpha 1->6D-Glucose + H2O <=> D-Galactose + Melibiose (R05549, EC 3.2.1.22). Catalysed by alpha-galactosidase: PL11_001160, PL11_005520.
  Raffinose <=> Stachyose. Stachyose + H2O <=> Raffinose + D-Galactose (R03634, EC 3.2.1.22). Catalysed by alpha-galactosidase: PL11_001160, PL11_005520.
  sn-Glycerol 3-phosphate <=> Glycerone phosphate. sn-Glycerol 3-phosphate + NAD+ <=> Glycerone phosphate + NADH + H+ (R00842, EC 1.1.1.94). Catalysed by glycerol-3-phosphate dehydrogenase (NAD(P)+): PL11_007930.
  sn-Glycerol 3-phosphate <=> Glycerone phosphate. sn-Glycerol 3-phosphate + NADP+ <=> Glycerone phosphate + NADPH + H+ (R00844, EC 1.1.1.94). Catalysed by glycerol-3-phosphate dehydrogenase (NAD(P)+): PL11_007930.
  sn-Glycerol 3-phosphate <=> Glycerol. ATP + Glycerol <=> ADP + sn-Glycerol 3-phosphate (R00847, EC 2.7.1.30). Catalysed by glycerol kinase: PL11_002210, PL11_009170.
  sn-Glycerol 3-phosphate <=> 1-Acyl-sn-glycerol 3-phosphate. Acyl phosphate + sn-Glycerol 3-phosphate <=> 1-Acyl-sn-glycerol 3-phosphate + Orthophosphate (R12241, EC 2.3.1.275). Catalysed by acyl phosphate:glycerol-3-phosphate acyltransferase: PL11_008950.
  1,2-Diacyl-sn-glycerol <=> Phosphatidate. ATP + 1,2-Diacyl-sn-glycerol <=> ADP + Phosphatidate (R02240, EC 2.7.1.107). Catalysed by diacylglycerol kinase (ATP): PL11_006705.
  Diglucosyldiacylglycerol <=> Glycerophosphoglycoglycerolipid. Phosphatidylglycerol + Diglucosyldiacylglycerol <=> 1,2-Diacyl-sn-glycerol + Glycerophosphoglycoglycerolipid (R05081, EC 2.7.8.20). Catalysed by lipoteichoic acid synthase: PL11_002375, PL11_007015.
  1,2-Diacyl-sn-glycerol <=> 1,2-Diacyl-3-alpha-D-glucosyl-sn-glycerol. UDP-glucose + 1,2-Diacyl-sn-glycerol <=> UDP + 1,2-Diacyl-3-alpha-D-glucosyl-sn-glycerol (R10850, EC 2.4.1.337). Catalysed by 1,2-diacylglycerol 3-alpha-glucosyltransferase: PL11_007000.
  alpha-Kojibiosyldiacylglycerol <=> Glycerophosphoglycoglycerolipid. Phosphatidylglycerol + alpha-Kojibiosyldiacylglycerol <=> 1,2-Diacyl-sn-glycerol + Glycerophosphoglycoglycerolipid (R10849, EC 2.7.8.20). Catalysed by lipoteichoic acid synthase: PL11_002375, PL11_007015.
  N-Acetyl-D-glucosamine 6-phosphate <=> D-Glucosamine 6-phosphate. N-Acetyl-D-glucosamine 6-phosphate + H2O <=> D-Glucosamine 6-phosphate + Acetate (R02059, EC 3.5.1.25). Catalysed by N-acetylglucosamine-6-phosphate deacetylase: PL11_007395.
  Lactosylceramide <=> Globotriaosylceramide. H2O + Globotriaosylceramide <=> D-Galactose + Lactosylceramide (R05961, EC 3.2.1.22). Catalysed by alpha-galactosidase: PL11_001160, PL11_005520.
  CDP-diacylglycerol <=> Phosphatidylglycerophosphate. CDP-diacylglycerol + sn-Glycerol 3-phosphate <=> CMP + Phosphatidylglycerophosphate (R01801, EC 2.7.8.5). Catalysed by CDP-diacylglycerol---glycerol-3-phosphate 3-phosphatidyltransferase: PL11_009900.
  Phosphatidylglycerophosphate <=> Phosphatidylglycerol. Phosphatidylglycerophosphate + H2O <=> Phosphatidylglycerol + Orthophosphate (R02029, EC 3.1.3.27). Catalysed by phosphatidylglycerophosphatase: PL11_008510.
  Cardiolipin <=> Phosphatidylglycerol. 2 Phosphatidylglycerol <=> Cardiolipin + Glycerol (R07390, EC 2.7.8.-). Catalysed by cardiolipin synthase A/B: PL11_004540.
  D-Glucose 6-phosphate <=> D-Glucose. ATP + D-Glucose <=> ADP + D-Glucose 6-phosphate (R00299, EC 2.7.1.2). Catalysed by glucokinase: PL11_008660.
  D-Glucose 6-phosphate <=> D-Fructose 6-phosphate (R00771, EC 5.3.1.9). Catalysed by glucose-6-phosphate isomerase: pgi.
  Lactosylceramide <=> Glucosylceramide. Lactosylceramide + H2O <=> Glucosylceramide + D-Galactose (R03355, EC 3.2.1.23). Catalysed by beta-galactosidase: PL11_002805, PL11_002810.
  Cys-Gly <=> Glycine + L-Cysteine. Cys-Gly + H2O <=> L-Cysteine + Glycine (R00899, EC 3.4.11.2). Catalysed by aminopeptidase N: PL11_006190.
  R-S-Cysteinylglycine <=> S-Substituted L-cysteine. R-S-Cysteinylglycine + H2O <=> S-Substituted L-cysteine + Glycine (R04951, EC 3.4.11.2). Catalysed by aminopeptidase N: PL11_006190.
  Glutathione disulfide <=> Glutathione. 2 Glutathione + NADP+ <=> Glutathione disulfide + NADPH + H+ (R00115, EC 1.8.1.7). Catalysed by glutathione reductase (NADPH): PL11_001345, PL11_001780, PL11_004970.
  Glutathione disulfide <=> Glutathione. Hydrogen peroxide + 2 Glutathione <=> Glutathione disulfide + 2 H2O (R00274, EC 1.11.1.9). Catalysed by glutathione peroxidase: PL11_001510.
  Peptide <=> L-Proline. Peptide + H2O <=> L-Proline + Peptide (R00135, EC 3.4.11.5). Catalysed by proline iminopeptidase: PL11_005660, PL11_006010.
  4-Hydroxy-2-oxoglutarate <=> Glyoxylate. 4-Hydroxy-2-oxoglutarate <=> Pyruvate + Glyoxylate (R00470, EC 4.1.3.42). Catalysed by 2-dehydro-3-deoxyphosphogluconate aldolase / (4S)-4-hydroxy-2-oxoglutarate aldolase: PL11_002670, PL11_002895.
  L-Asparagine <=> L-Aspartate. ATP + L-Aspartate + Ammonia <=> AMP + Diphosphate + L-Asparagine (R00483, EC 6.3.1.1). Catalysed by aspartate--ammonia ligase: PL11_006210.
  L-Asparagine <=> L-Aspartate. L-Asparagine + H2O <=> L-Aspartate + Ammonia (R00485, EC 3.5.1.1). Catalysed by L-asparaginase: PL11_005355.
  L-Asparagine <=> L-Aspartate. ATP + L-Aspartate + L-Glutamine + H2O <=> AMP + Diphosphate + L-Asparagine + L-Glutamate (R00578, EC 6.3.5.4). Catalysed by asparagine synthase (glutamine-hydrolysing): PL11_008335.
  ITP <=> IMP. ITP + H2O <=> IMP + Diphosphate (R00720, EC 3.6.1.66). Catalysed by XTP/dITP diphosphohydrolase: PL11_009775.
  Ethanol <=> Acetaldehyde. Ethanol + NAD+ <=> Acetaldehyde + NADH + H+ (R00754, EC 1.1.1.1). Catalysed by acetaldehyde dehydrogenase / alcohol dehydrogenase: PL11_004740; alcohol dehydrogenase, propanol-preferring: PL11_004480, PL11_008560.
  P1,P4-Bis(5'-uridyl) tetraphosphate <=> UTP. P1,P4-Bis(5'-uridyl) tetraphosphate + H2O <=> UTP + UMP (R00969, EC 3.6.1.17). Catalysed by bis(5'-nucleosidyl)-tetraphosphatase: PL11_006025.
  D-Ribose <=> D-Ribose 5-phosphate. ATP + D-Ribose <=> ADP + D-Ribose 5-phosphate (R01051, EC 2.7.1.15). Catalysed by ribokinase: PL11_000650, PL11_003105.
  ADP-ribose <=> D-Ribose 5-phosphate. ADP-ribose + H2O <=> AMP + D-Ribose 5-phosphate (R01054, EC 3.6.1.13, 3.6.1.-). Catalysed by ADP-ribose diphosphatase: PL11_000760.
  Butanal <=> Butanoyl-CoA. Butanal + CoA + NAD+ <=> Butanoyl-CoA + NADH + H+ (R01172, EC 1.2.1.10). Catalysed by acetaldehyde dehydrogenase / alcohol dehydrogenase: PL11_004740.
  P1,P4-Bis(5'-guanosyl) tetraphosphate <=> GTP. P1,P4-Bis(5'-guanosyl) tetraphosphate + H2O <=> GTP + GMP (R01232, EC 3.6.1.17). Catalysed by bis(5'-nucleosidyl)-tetraphosphatase: PL11_006025.
  O-Acetyl-L-homoserine <=> L-Homocysteine. O-Acetyl-L-homoserine + Hydrogen sulfide <=> L-Homocysteine + Acetate (R01287, EC 2.5.1.49). Catalysed by O-acetylhomoserine (thiol)-lyase: PL11_006290.
  Acyl-[acyl-carrier protein] <=> trans-2,3-Dehydroacyl-[acyl-carrier protein]. Acyl-[acyl-carrier protein] + NADP+ <=> trans-2,3-Dehydroacyl-[acyl-carrier protein] + NADPH + H+ (R01404, EC 1.3.1.10). Catalysed by enoyl-[acyl-carrier protein] reductase I: PL11_006820.
  5-Methylcytosine <=> Thymine. 5-Methylcytosine + H2O <=> Thymine + Ammonia (R01411, EC 3.5.4.1). Catalysed by cytosine/creatinine deaminase: PL11_005080.
  1,4-beta-D-Xylan <=> D-Xylose. D-Xylose + 1,4-beta-D-Xylan <=> 1,4-beta-D-Xylan + H2O (R01433, EC 3.2.1.37). Catalysed by xylan 1,4-beta-xylosidase: PL11_003195.
  D-Xylose <=> D-Xylulose (R01432, EC 5.3.1.5). Catalysed by xylose isomerase: PL11_003190.
  O-Acetyl-L-homoserine <=> L-Homoserine. Acetyl-CoA + L-Homoserine <=> CoA + O-Acetyl-L-homoserine (R01776, EC 2.3.1.31). Catalysed by homoserine O-succinyltransferase/O-acetyltransferase: PL11_006285.
  O-Acetyl-L-homoserine <=> L-Homocysteine. O-Acetyl-L-homoserine + Thiosulfate + Thioredoxin + H+ <=> L-Homocysteine + Sulfite + Thioredoxin disulfide + Acetate (R02026). Catalysed by cystathionine gamma-synthase: PL11_001110; O-acetylhomoserine (thiol)-lyase: PL11_006290.
  (S)-Lactaldehyde <=> Methylglyoxal. (S)-Lactaldehyde + NAD+ <=> Methylglyoxal + NADH + H+ (R10715, EC 1.1.1.6). Catalysed by glycerol dehydrogenase: PL11_001955.
  Nicotinamide-beta-riboside <=> Nicotinamide. Nicotinamide-beta-riboside + Orthophosphate <=> Nicotinamide + alpha-D-Ribose 1-phosphate (R02294, EC 2.4.2.1). Catalysed by purine-nucleoside phosphorylase: PL11_006740.
  Nicotinamide D-ribonucleotide <=> NAD+. ATP + Nicotinamide D-ribonucleotide <=> Diphosphate + NAD+ (R00137, EC 2.7.7.18). Catalysed by nicotinate-nucleotide adenylyltransferase: nadD.
  Propane-1-ol <=> Propanal. Propane-1-ol + NAD+ <=> Propanal + NADH + H+ (R02377, EC 1.1.1.202). Catalysed by 1,3-propanediol dehydrogenase: PL11_001100.
  Deoxyuridine <=> dUMP. ATP + Deoxyuridine <=> ADP + dUMP (R02099, EC 2.7.1.21). Catalysed by thymidine kinase: PL11_010160.
  Deoxyuridine <=> Uracil. Deoxyuridine + Orthophosphate <=> Uracil + 2-Deoxy-D-ribose 1-phosphate (R02484, EC 2.4.2.2, 2.4.2.1). Catalysed by pyrimidine-nucleoside phosphorylase: deoA; purine-nucleoside phosphorylase: PL11_006740.
  (R)-S-Lactoylglutathione <=> Methylglyoxal. (R)-S-Lactoylglutathione <=> Glutathione + Methylglyoxal (R02530, EC 4.4.1.5). Catalysed by lactoylglutathione lyase: PL11_001285.
  beta-D-Fructose 6-phosphate <=> alpha-D-Glucose 6-phosphate. alpha-D-Glucose 6-phosphate <=> beta-D-Fructose 6-phosphate (R02740, EC 5.3.1.9). Catalysed by glucose-6-phosphate isomerase: pgi.
  2-Deoxy-D-ribose 1-phosphate <=> 2-Deoxy-D-ribose 5-phosphate (R02749, EC 5.4.2.7). Catalysed by phosphopentomutase: PL11_001700, PL11_006735.
  2-Deoxy-D-ribose 5-phosphate <=> D-Glyceraldehyde 3-phosphate. 2-Deoxy-D-ribose 5-phosphate <=> D-Glyceraldehyde 3-phosphate + Acetaldehyde (R01066, EC 4.1.2.4). Catalysed by deoxyribose-phosphate aldolase: PL11_006730.
  2-Deoxy-D-ribose 5-phosphate <=> Deoxyribose. 2-Deoxy-D-ribose 5-phosphate + ADP <=> Deoxyribose + ATP (R02750, EC 2.7.1.15). Catalysed by ribokinase: PL11_000650, PL11_003105.
  3-Oxoacyl-[acyl-carrier protein] <=> (3R)-3-Hydroxyacyl-[acyl-carrier protein]. (3R)-3-Hydroxyacyl-[acyl-carrier protein] + NADP+ <=> 3-Oxoacyl-[acyl-carrier protein] + NADPH + H+ (R02767, EC 1.1.1.100). Catalysed by 3-oxoacyl-[acyl-carrier protein] reductase: PL11_006785.
  (3R)-3-Hydroxyacyl-[acyl-carrier protein] <=> trans-2,3-Dehydroacyl-[acyl-carrier protein]. (3R)-3-Hydroxyacyl-[acyl-carrier protein] <=> trans-2,3-Dehydroacyl-[acyl-carrier protein] + H2O (R10208, EC 4.2.1.59). Catalysed by 3-hydroxyacyl-[acyl-carrier-protein] dehydratase: PL11_006760, PL11_006800.
  UDP-N-acetylmuramoyl-L-alanine <=> UDP-N-acetylmuramoyl-L-alanyl-D-glutamate. ATP + UDP-N-acetylmuramoyl-L-alanine + D-Glutamate <=> ADP + Orthophosphate + UDP-N-acetylmuramoyl-L-alanyl-D-glutamate (R02783, EC 6.3.2.9). Catalysed by UDP-N-acetylmuramoylalanine--D-glutamate ligase: PL11_000815.
  UDP-N-acetylmuramoyl-L-alanyl-gamma-D-glutamyl-L-lysine <=> UDPMurNAc(oyl-L-Ala-D-gamma-Glu-L-Lys-D-Ala-D-Ala). ATP + UDP-N-acetylmuramoyl-L-alanyl-gamma-D-glutamyl-L-lysine + D-Alanyl-D-alanine <=> ADP + Orthophosphate + UDPMurNAc(oyl-L-Ala-D-gamma-Glu-L-Lys-D-Ala-D-Ala) (R04573, EC 6.3.2.10). Catalysed by UDP-N-acetylmuramoyl-tripeptide--D-alanyl-D-alanine ligase: PL11_007225.
  UDPMurNAc(oyl-L-Ala-D-gamma-Glu-L-Lys-D-Ala-D-Ala) <=> MurAc(oyl-L-Ala-D-gamma-Glu-L-Lys-D-Ala-D-Ala)-diphospho-undecaprenol. UDPMurNAc(oyl-L-Ala-D-gamma-Glu-L-Lys-D-Ala-D-Ala) + di-trans,poly-cis-Undecaprenyl phosphate <=> UMP + MurAc(oyl-L-Ala-D-gamma-Glu-L-Lys-D-Ala-D-Ala)-diphospho-undecaprenol (R05629, EC 2.7.8.13). Catalysed by phospho-N-acetylmuramoyl-pentapeptide-transferase: PL11_000820.
  MurAc(oyl-L-Ala-D-gamma-Glu-L-Lys-D-Ala-D-Ala)-diphospho-undecaprenol <=> Undecaprenyl-diphospho-N-acetylmuramoyl-(N-acetylglucosamine)-L-alanyl-gamma-D-glutamyl-L-lysyl-D-alanyl-D-alanine. MurAc(oyl-L-Ala-D-gamma-Glu-L-Lys-D-Ala-D-Ala)-diphospho-undecaprenol + UDP-N-acetyl-alpha-D-glucosamine <=> Undecaprenyl-diphospho-N-acetylmuramoyl-(N-acetylglucosamine)-L-alanyl-gamma-D-glutamyl-L-lysyl-D-alanyl-D-alanine + UDP (R05662, EC 2.4.1.227). Catalysed by UDP-N-acetylglucosamine--N-acetylmuramyl-(pentapeptide) pyrophosphoryl-undecaprenol N-acetylglucosamine transferase: PL11_000810.
  Undecaprenyl-diphospho-N-acetylmuramoyl-(N-acetylglucosamine)-L-alanyl-gamma-D-glutamyl-L-lysyl-D-alanyl-D-alanine <=> Undecaprenyl-diphospho-N-acetylmuramoyl-(N-acetylglucosamine)-L-alanyl-D-isoglutaminyl-L-lysyl-D-alanyl-D-alanine. ATP + Undecaprenyl-diphospho-N-acetylmuramoyl-(N-acetylglucosamine)-L-alanyl-gamma-D-glutamyl-L-lysyl-D-alanyl-D-alanine + Ammonia <=> ADP + Orthophosphate + Undecaprenyl-diphospho-N-acetylmuramoyl-(N-acetylglucosamine)-L-alanyl-D-isoglutaminyl-L-lysyl-D-alanyl-D-alanine (R05030, EC 6.3.5.13). Catalysed by lipid II isoglutaminyl synthase (glutamine-hydrolysing): PL11_010170; lipid II isoglutaminyl synthase (glutamine-hydrolysing): PL11_010165.
  P1,P4-Bis(5'-xanthosyl) tetraphosphate <=> XTP. P1,P4-Bis(5'-xanthosyl) tetraphosphate + H2O <=> XTP + Xanthosine 5'-phosphate (R02805, EC 3.6.1.17). Catalysed by bis(5'-nucleosidyl)-tetraphosphatase: PL11_006025.
  XTP <=> Xanthosine 5'-phosphate. XTP + H2O <=> Xanthosine 5'-phosphate + Diphosphate (R02720, EC 3.6.1.66). Catalysed by XTP/dITP diphosphohydrolase: PL11_009775.
  Pantetheine <=> Pantetheine 4'-phosphate. ATP + Pantetheine <=> ADP + Pantetheine 4'-phosphate (R02971, EC 2.7.1.33). Catalysed by type I pantothenate kinase: PL11_006140.
  3-Mercaptolactate <=> Mercaptopyruvate. 3-Mercaptolactate + NAD+ <=> Mercaptopyruvate + NADH + H+ (R03104, EC 1.1.1.27). Catalysed by L-lactate dehydrogenase: PL11_003635, PL11_007260.
  UDP-N-acetylmuramoyl-L-alanine <=> UDP-N-acetylmuramate. ATP + UDP-N-acetylmuramate + L-Alanine <=> ADP + Orthophosphate + UDP-N-acetylmuramoyl-L-alanine (R03193, EC 6.3.2.8). Catalysed by UDP-N-acetylmuramate--alanine ligase: PL11_008450.
  O-Acetyl-L-homoserine <=> L-Cystathionine. O-Acetyl-L-homoserine + L-Cysteine <=> L-Cystathionine + Acetate (R03217, EC 2.5.1.48). Catalysed by cystathionine gamma-synthase: PL11_001110.
  2-Carboxy-2,5-dihydro-5-oxofuran-2-acetate <=> 2-Oxo-2,3-dihydrofuran-5-acetate. 2-Carboxy-2,5-dihydro-5-oxofuran-2-acetate <=> 2-Oxo-2,3-dihydrofuran-5-acetate + CO2 (R03470, EC 4.1.1.44). Catalysed by 4-carboxymuconolactone decarboxylase: PL11_005580.
  2',3'-Cyclic AMP <=> 3'-AMP. 2',3'-Cyclic AMP + H2O <=> 3'-AMP (R03537, EC 3.1.4.16). Catalysed by 2',3'-cyclic-nucleotide 2'-phosphodiesterase / 3'-nucleotidase: PL11_002435; 2',3'-cyclic-nucleotide 2'-phosphodiesterase: PL11_009880.
  3'-AMP <=> Adenosine. 3'-AMP + H2O <=> Adenosine + Orthophosphate (R01562, EC 3.1.3.6). Catalysed by 2',3'-cyclic-nucleotide 2'-phosphodiesterase / 3'-nucleotidase: PL11_002435.
  2',3'-Cyclic UMP <=> 3'-UMP. 2',3'-Cyclic UMP + H2O <=> 3'-UMP (R03538, EC 3.1.4.16). Catalysed by 2',3'-cyclic-nucleotide 2'-phosphodiesterase / 3'-nucleotidase: PL11_002435; 2',3'-cyclic-nucleotide 2'-phosphodiesterase: PL11_009880.
  3'-UMP <=> Uridine. 3'-UMP + H2O <=> Uridine + Orthophosphate (R01877, EC 3.1.3.6). Catalysed by 2',3'-cyclic-nucleotide 2'-phosphodiesterase / 3'-nucleotidase: PL11_002435.
  Carbamate <=> Carbamoyl phosphate. ATP + Carbamate <=> ADP + Carbamoyl phosphate (R01395, EC 2.7.2.2, 6.3.5.5). Catalysed by carbamate kinase: PL11_002490, PL11_002940; carbamoyl-phosphate synthase large subunit: PL11_009040; carbamoyl-phosphate synthase small subunit: PL11_003680, PL11_009045.
  L-Selenocysteine <=> L-Alanine + Hydrogen selenide. L-Selenocysteine + Reduced acceptor <=> Hydrogen selenide + L-Alanine + Acceptor (R03599, EC 4.4.1.16). Catalysed by cysteine desulfurase / selenocysteine lyase: PL11_003710.
  Glutaminyl-tRNA <=> L-Glutamyl-tRNA(Gln). Glutaminyl-tRNA + L-Glutamate + Orthophosphate + ADP <=> L-Glutamyl-tRNA(Gln) + L-Glutamine + ATP + H2O (R03905, EC 6.3.5.7). Catalysed by aspartyl-tRNA(Asn)/glutamyl-tRNA(Gln) amidotransferase subunit A: gatA (PL11_006695); aspartyl-tRNA(Asn)/glutamyl-tRNA(Gln) amidotransferase subunit B: PL11_006700; aspartyl-tRNA(Asn)/glutamyl-tRNA(Gln) amidotransferase subunit C: PL11_006690.
  L-Glutamyl-tRNA(Gln) <=> L-Glutamate. ATP + L-Glutamate + tRNA(Gln) <=> AMP + Diphosphate + L-Glutamyl-tRNA(Gln) (R03651, EC 6.1.1.24). Catalysed by nondiscriminating glutamyl-tRNA synthetase: PL11_007605.
  2',3'-Cyclic CMP <=> 3'-CMP. 2',3'-Cyclic CMP + H2O <=> 3'-CMP (R03929, EC 3.1.4.16). Catalysed by 2',3'-cyclic-nucleotide 2'-phosphodiesterase / 3'-nucleotidase: PL11_002435; 2',3'-cyclic-nucleotide 2'-phosphodiesterase: PL11_009880.
  3'-CMP <=> Cytidine. 3'-CMP + H2O <=> Cytidine + Orthophosphate (R02370, EC 3.1.3.6). Catalysed by 2',3'-cyclic-nucleotide 2'-phosphodiesterase / 3'-nucleotidase: PL11_002435.
  alpha-D-Galactosyl-(1->4)-beta-D-galactosyl-(1->4)-beta-D-glucosyl-(1<->1)-ceramide <=> Lactosylceramide. alpha-D-Galactosyl-(1->4)-beta-D-galactosyl-(1->4)-beta-D-glucosyl-(1<->1)-ceramide + H2O <=> D-Galactose + Lactosylceramide (R03618, EC 3.2.1.22). Catalysed by alpha-galactosidase: PL11_001160, PL11_005520.
  4-Hydroxyphenylethanol <=> 4-Hydroxyphenylacetaldehyde. 4-Hydroxyphenylethanol + NAD+ <=> 4-Hydroxyphenylacetaldehyde + NADH + H+ (R04304, EC 1.1.1.90). Catalysed by aryl-alcohol dehydrogenase: PL11_004875.
  L-Selenocysteine <=> L-Selenocystathionine. O-Phosphorylhomoserine + L-Selenocysteine <=> L-Selenocystathionine + Orthophosphate (R04944, EC 2.5.1.48). Catalysed by cystathionine gamma-synthase: PL11_001110.
  L-Selenocystathionine <=> Selenohomocysteine. L-Selenocystathionine + H2O <=> Selenohomocysteine + Ammonia + Pyruvate (R04941, EC 4.4.1.13). Catalysed by cysteine-S-conjugate beta-lyase: PL11_004595.
  Selenohomocysteine <=> L-Selenomethionine. Selenohomocysteine + 5-Methyltetrahydropteroyltri-L-glutamate <=> L-Selenomethionine + Tetrahydropteroyltri-L-glutamate (R09365, EC 2.1.1.14). Catalysed by 5-methyltetrahydropteroyltriglutamate--homocysteine methyltransferase: PL11_003570.
  L-Selenomethionine <=> Selenomethionyl-tRNA(Met). ATP + L-Selenomethionine + tRNA(Met) <=> AMP + Diphosphate + Selenomethionyl-tRNA(Met) (R04773, EC 6.1.1.10). Catalysed by methionyl-tRNA synthetase: PL11_007105.
  L-Selenocysteine <=> L-Selenocystathionine. O-Succinyl-L-homoserine + L-Selenocysteine <=> L-Selenocystathionine + Succinate (R04946, EC 2.5.1.48). Catalysed by cystathionine gamma-synthase: PL11_001110.
  D-Urobilinogen <=> Bilirubin beta-diglucuronide. Bilirubin beta-diglucuronide + 2 H2O + 3 Reduced acceptor <=> D-Urobilinogen + 2 D-Glucuronate + 3 Acceptor (R04979, EC 3.2.1.31). Catalysed by beta-glucuronidase: PL11_002700.
  2',3'-Cyclic GMP <=> Guanosine 3'-phosphate. 2',3'-Cyclic GMP + H2O <=> Guanosine 3'-phosphate (R05135, EC 3.1.4.16). Catalysed by 2',3'-cyclic-nucleotide 2'-phosphodiesterase / 3'-nucleotidase: PL11_002435; 2',3'-cyclic-nucleotide 2'-phosphodiesterase: PL11_009880.
  Guanosine 3'-phosphate <=> Guanosine. Guanosine 3'-phosphate + H2O <=> Guanosine + Orthophosphate (R02148, EC 3.1.3.6). Catalysed by 2',3'-cyclic-nucleotide 2'-phosphodiesterase / 3'-nucleotidase: PL11_002435.
  trans-3-Chloroallyl aldehyde <=> trans-3-Chloro-2-propene-1-ol. trans-3-Chloro-2-propene-1-ol + NAD+ <=> trans-3-Chloroallyl aldehyde + NADH + H+ (R05233, EC 1.1.1.1). Catalysed by acetaldehyde dehydrogenase / alcohol dehydrogenase: PL11_004740; alcohol dehydrogenase, propanol-preferring: PL11_004480, PL11_008560.
  cis-3-Chloroallyl aldehyde <=> cis-3-Chloro-2-propene-1-ol. cis-3-Chloro-2-propene-1-ol + NAD+ <=> cis-3-Chloroallyl aldehyde + NADH + H+ (R05234, EC 1.1.1.1). Catalysed by acetaldehyde dehydrogenase / alcohol dehydrogenase: PL11_004740; alcohol dehydrogenase, propanol-preferring: PL11_004480, PL11_008560.
  (R)-Lipoate <=> Lipoyl-AMP. ATP + (R)-Lipoate <=> Diphosphate + Lipoyl-AMP (R07770, EC 6.3.1.20). Catalysed by lipoate---protein ligase: PL11_004815, PL11_005015.
  Linamarin <=> Acetone cyanohydrin. Linamarin + H2O <=> Acetone cyanohydrin + beta-D-Glucose (R10040, EC 3.2.1.21). Catalysed by beta-glucosidase: PL11_003215.
  Propane-1,2-diol <=> Hydroxyacetone. Propane-1,2-diol + NAD+ <=> Hydroxyacetone + NADH + H+ (R10717, EC 1.1.1.6). Catalysed by glycerol dehydrogenase: PL11_001955.
  (S)-2-Aminobutanoate <=> 2-Oxobutanoate. (S)-2-Aminobutanoate + 2-Oxoglutarate <=> 2-Oxobutanoate + L-Glutamate (R10991, EC 2.6.1.42). Catalysed by branched-chain amino acid aminotransferase: PL11_000735.
  (S)-2-Aminobutanoate <=> gamma-L-Glutamyl-L-2-aminobutyrate. ATP + L-Glutamate + (S)-2-Aminobutanoate <=> ADP + Orthophosphate + gamma-L-Glutamyl-L-2-aminobutyrate (R10993, EC 6.3.2.2). Catalysed by glutamate---cysteine ligase: PL11_000900.
  (R)-Lipoate <=> Enzyme N6-(lipoyl)lysine. ATP + (R)-Lipoate + [Lipoyl-carrier protein]-L-lysine <=> Protein N6-(lipoyl)lysine + AMP + Diphosphate (R11143, EC 6.3.1.20). Catalysed by lipoate---protein ligase: PL11_004815, PL11_005015.
  Isomaltose <=> D-Glucose. Isomaltose + H2O <=> alpha-D-Glucose + D-Glucose (R01718, EC 3.2.1.10). Catalysed by oligo-1,6-glucosidase: PL11_003110.
  Acyl-[acyl-carrier protein] <=> Acyl phosphate. Acyl-[acyl-carrier protein] + Orthophosphate <=> Acyl phosphate + Acyl-carrier protein (R12240, EC 2.3.1.274). Catalysed by phosphate acyltransferase: PL11_008870.
  (R)-Lipoate <=> Lipoylprotein. ATP + (R)-Lipoate + Glycine cleavage system H <=> Lipoylprotein + AMP + Diphosphate (R12433, EC 6.3.1.20). Catalysed by lipoate---protein ligase: PL11_004815, PL11_005015.
  Dihydrolipoate <=> Dihydrolipoyl-AMP. ATP + Dihydrolipoate <=> Dihydrolipoyl-AMP + Diphosphate (R12434). Catalysed by lipoate---protein ligase: PL11_004815, PL11_005015.
  Daidzin <=> Daidzein. Daidzin + H2O <=> Daidzein + beta-D-Glucose (R13051, EC 3.2.1.21). Catalysed by beta-glucosidase: PL11_003215.
  Acyl-[acyl-carrier protein] + Malonyl-[acyl-carrier protein] <=> 3-Oxoacyl-[acyl-carrier protein] + CO2 + Acyl-carrier protein (R02768, EC 2.3.1.179). Catalysed by 3-oxoacyl-[acyl-carrier-protein] synthase II: PL11_006790.

[Other genes on the map]
  PL11_010130: F0F1 ATP synthase subunit A [K02108]
  PL11_010120: ATP synthase F0 subunit B [K02109]
  PL11_010125: F0F1 ATP synthase subunit C [K02110]
  PL11_010110: ATP synthase subunit alpha [K02111; EC 7.1.2.2, 7.2.2.1]
  PL11_010100: F0F1 ATP synthase subunit beta [K02112; EC 7.1.2.2, 7.2.2.1]
  PL11_010115: F0F1 ATP synthase subunit delta [K02113]
  PL11_010095: F0F1 ATP synthase subunit epsilon [K02114]
  PL11_010105: F0F1 ATP synthase subunit gamma [K02115]
  PL11_007040: NADH dehydrogenase [K03885; EC 1.6.5.9]
  PL11_001155: D-alanyl-D-alanine carboxypeptidase [K07258; EC 3.4.16.4]
  PL11_001620: D-alanyl-D-alanine carboxypeptidase [K07258; EC 3.4.16.4]
  PL11_000825: penicillin-binding protein [K08724]
  PL11_000230: aspartate aminotransferase [K08969; EC 2.6.1.117]
  PL11_008370: penicillin-binding protein [K12555; EC 2.4.99.28, 3.4.16.4]
  PL11_008635: penicillin-binding protein [K21465]

[Modules complete in this genome]
  Tryptophan biosynthesis, chorismate => tryptophan (M00023)
  C10-C20 isoprenoid biosynthesis, bacteria (M00364)
  Ornithine biosynthesis, glutamate => ornithine (M00028)
  De novo purine biosynthesis, PRPP + glutamine => IMP (M00048)
  Glucuronate degradation, glucuronate => pyruvate + glyceraldehyde-3P (M00061)
  C1-unit interconversion, prokaryotes (M00140)
  Glycolysis, core module involving three-carbon compounds (M00002)
  PRPP biosynthesis, ribose-5P => PRPP (M00005)
  Pentose phosphate pathway, oxidative phase, glucose-6P => ribulose-5P (M00006)
  Lysine biosynthesis, acetyl-DAP pathway, aspartate => lysine (M00525)
  Proline biosynthesis, glutamate => proline (M00015)
  Methionine biosynthesis, aspartate => homoserine => methionine (M00017)
  Threonine biosynthesis, aspartate => homoserine => threonine (M00018)
  Coenzyme A biosynthesis, pantothenate => CoA (M00120)
  UDP-Glc biosynthesis, Glc => UDP-Glc (M00549)
  Galactose degradation, Leloir pathway, galactose => alpha-D-glucose-1P (M00632)
  UDP-Gal biosynthesis, Gal => UDP-Gal (M00554)
  F-type ATPase, prokaryotes and chloroplasts (M00157)
  Phosphate acetyltransferase-acetate kinase pathway, acetyl-CoA => acetate (M00579)
  Pentose phosphate pathway, archaea, fructose-6P => ribose-5P (M00580)
  Fatty acid biosynthesis, initiation (M00082)
  Fatty acid biosynthesis, elongation (M00083)
  Pyruvate oxidation, pyruvate => acetyl-CoA (M00307)
  Arginine biosynthesis, ornithine => arginine (M00844)
  UDP-GlcNAc biosynthesis, prokaryotes, Fru-6P => UDP-GlcNAc (M00909)
  Thiamine salvage pathway, HMP/HET => TMP (M00899)
  UDP-MurNAc biosynthesis, Fru-6P => UDP-MurNAc (M00995)

[Related pathways]
  Glycolysis / Gluconeogenesis; Citrate cycle (TCA cycle); Pentose phosphate pathway; Pentose and glucuronate interconversions; Fructose and mannose metabolism; Galactose metabolism; Ascorbate and aldarate metabolism; Fatty acid biosynthesis; Fatty acid degradation; Ubiquinone and other terpenoid-quinone biosynthesis; Oxidative phosphorylation; Arginine biosynthesis; Purine metabolism; Pyrimidine metabolism; Alanine, aspartate and glutamate metabolism; Glycine, serine and threonine metabolism; Monobactam biosynthesis; Cysteine and methionine metabolism; Valine, leucine and isoleucine degradation; Valine, leucine and isoleucine biosynthesis; Lysine biosynthesis; Lysine degradation; Penicillin and cephalosporin biosynthesis; Arginine and proline metabolism; Carbapenem biosynthesis; Histidine metabolism; Tyrosine metabolism; Phenylalanine metabolism; Benzoate degradation; Tryptophan metabolism; Phenylalanine, tyrosine and tryptophan biosynthesis; Novobiocin biosynthesis; Taurine and hypotaurine metabolism; Selenocompound metabolism; Cyanoamino acid metabolism; D-Amino acid metabolism; Glutathione metabolism; Starch and sucrose metabolism; Other glycan degradation; Amino sugar and nucleotide sugar metabolism; Streptomycin biosynthesis; O-Antigen nucleotide sugar biosynthesis; O-Antigen repeat unit biosynthesis; Exopolysaccharide biosynthesis; Peptidoglycan biosynthesis; Teichoic acid biosynthesis; Glycerolipid metabolism; Inositol phosphate metabolism; Glycerophospholipid metabolism; Sphingolipid metabolism; Pyruvate metabolism; Xylene degradation; Chloroalkane and chloroalkene degradation; Naphthalene degradation; Aminobenzoate degradation; Glyoxylate and dicarboxylate metabolism; Propanoate metabolism; Styrene degradation; Butanoate metabolism; C5-Branched dibasic acid metabolism; One carbon pool by folate; Methane metabolism; Carbon fixation by Calvin cycle; Other carbon fixation pathways; Thiamine metabolism; Riboflavin metabolism; Vitamin B6 metabolism; Nicotinate and nicotinamide metabolism; Pantothenate and CoA biosynthesis; Biotin metabolism; Lipoic acid metabolism; Folate biosynthesis; Terpenoid backbone biosynthesis; Limonene degradation; Nitrogen metabolism; Sulfur metabolism; Degradation of flavonoids; Biosynthesis of various plant secondary metabolites
